One subsystem of 1749074.0 (lanl/friendlyNets), a genome-scale metabolic model of Mycoplasma sp. (ex Biomphalaria glabrata): 6 reactions and 2 genes.
The model file names no subsystems; reactions are grouped by the subsystem or pathway that their identifiers have in BiGG, VMH, KEGG or MetaCyc, so a group may be only a fragment of its pathway.

reaction | equation | compartment | EC | gene rule | PMID
choline dehydrogenase | Choline + NAD <-> Betaine aldehyde + NADH + H+ | cytosol | 1.1.1.1 | WP_085056423.1 | -
Trimethylaminoacetate:L-homosysteine S-methyltransferase | Homocysteine + BET -> L-Methionine + Dimethylglycine | cytosol | 2.1.1.5 | - | -
S-Adenosyl-L-methionine:glycine N-methyltransferase | S-Adenosyl-homocysteine + H+ + Sarcosine -> S-Adenosyl-L-methionine + Glycine | cytosol | 2.1.1.156, 2.1.1.162, 2.1.1.20 | - | -
5,10-Methylenetetrahydrofolate:glycine hydroxymethyltransferase | 5-10-Methylenetetrahydrofolate + H2O + Glycine <-> L-Serine + Tetrahydrofolate | cytosol | 2.1.2.1 | WP_085056176.1 | -
Succinyl-CoA:glycine C-succinyl-transferase(decarboxylating) | Glycine + H+ + Succinyl-CoA -> CoA + CO2 + 5-Aminolevulinate | cytosol | 2.3.1.37 | - | -
L-threonine acetaldehyde-lyase (glycine-forming) | Glycine + Acetaldehyde -> L-Threonine | cytosol | 4.1.2.5 | - | -

Genes: WP_085056176.1, WP_085056423.1

Subsystem: Glycine, serine and threonine metabolism